Escherichia coli 042 (maitevs/proyecto_redes): Bile acid metabolism
Organism: Escherichia coli 042
6 reactions and 2 genes.
The model file names no subsystems; reactions are grouped by the subsystem or pathway that their identifiers have in BiGG, VMH, KEGG or MetaCyc, so a group may be only a fragment of its pathway.

reaction | equation | compartment | EC | gene rule | PMID
7-alpha-hydroxysteroid dehydrogenase | Cholate + Nicotinamide adenine dinucleotide ⇌ 3alpha,12alpha-Dihydroxy-7-oxo-5beta-cholanate + Proton + Nicotinamide adenine dinucleotide - reduced | cytosol | - | - | -
Rxn03289 | 24(R),25(R)-varanoyl-CoA + Nicotinamide adenine dinucleotide ⇌ 24-oxo-25(R)-trihydroxycoprostanoyl-CoA + Proton + Nicotinamide adenine dinucleotide - reduced | cytosol | - | EC042_RS22490 or EC042_RS13800 | -
Glycodeoxycholate hydrolysis by bile salt hydrolase (EC 3.5.1.24), periplasmatic | Water + Glycodeoxycholic Acid → Glycine + Deoxycholic acid | periplasm | - | - | -
Taurodeoxycholate hydrolysis by bile salt hydrolase (EC 3.5.1.24), periplasmatic | Water + Taurodeoxycholate → Deoxycholic acid + Taurine | periplasm | - | - | -
7-alpha hydroxysteroid dehydrogenase, NAD+ dependent, cholate specific, periplasmatic | Cholate [periplasm] + Nicotinamide adenine dinucleotide [cytosol] ⇌ 3alpha,12alpha-Dihydroxy-7-oxo-5beta-cholanate [periplasm] + Proton [cytosol] + Nicotinamide adenine dinucleotide - reduced [cytosol] | several | - | - | -
7-alpha hydroxysteroid dehydrogenase, NAD+ dependent, chenodeoxycholate specific, periplasmatic | Chenodeoxycholate [periplasm] + Nicotinamide adenine dinucleotide [cytosol] ⇌ 7-Dehydrochenodeoxycholic acid; 7oxo-3alpha-hydroxy-5beta-cholan-24-oic acid [periplasm] + Proton [cytosol] + Nicotinamide adenine dinucleotide - reduced [cytosol] | several | - | - | -